Glycerolipid metabolism in Campylobacter curvus (strain 525.92)
Subsystem of Path2Models BMID000000141937, a genome-scale metabolic model of Campylobacter curvus (strain 525.92). It holds 6 reactions and 12 genes.
The model assigns no subsystems; reactions are grouped by the KEGG pathway of their KEGG reaction, so a group may be only a fragment of its pathway. Arrows are two-way because the pipeline did not curate directions.

reaction | equation | compartment | EC | gene rule | PMID
MNXR2756_i: ATP:(R)-glycerate 3-phosphotransferase | H(+) + 3-phospho-D-glycerate + ADP <=> D-glycerate + ATP | intracellular | 2.7.1.31 | CCV52592_0612 or MetaCyc_GJ9P_1872_MONOMER | -
MNXR2740_i: D-Glyceraldehyde:NAD+ oxidoreductase | H2O + D-glyceraldehyde + NAD(+) <=> 2 H(+) + NADH(2-) + D-glycerate | intracellular | 1.2.1.3 | MetaCyc_GJ9P_926_MONOMER | -
MNXR7806_i: acyl-CoA:1-acyl-sn-glycerol-3-phosphate 2-O-acyltransferase | a 1,2-diacylglycerol-3-phosphate + CoA <=> 1-acyl-sn-glycerol 3-phosphate + acyl-CoA | intracellular | 2.3.1.51 | CCV52592_2001 or MetaCyc_GJ9P_495_MONOMER or MetaCyc_GJ9P_1093_MONOMER | -
MNXR6027_i: acyl-CoA:sn-glycerol-3-phosphate 1-O-acyltransferase | CoA + 1-acyl-sn-glycerol 3-phosphate <=> acyl-CoA + sn-glycerol 3-phosphate(2-) | intracellular | 2.3.1.15 | CCV52592_1695 or CCV52592_1700 or MetaCyc_GJ9P_1693_MONOMER or MetaCyc_GJ9P_1698_MONOMER | -
MNXR1417_i: ATP:1,2-diacylglycerol 3-phosphotransferase | H(+) + a 1,2-diacylglycerol-3-phosphate + ADP <=> ATP + 1,2-diacyl-sn-glycerol | intracellular | 2.7.1.107 | CCV52592_0736 or MetaCyc_GJ9P_118_MONOMER | -
MNXR4097_i: 1,2-diacyl-sn-glycerol 3-phosphate phosphohydrolase | 1,2-diacyl-sn-glycerol + phosphate <=> a 1,2-diacylglycerol-3-phosphate + H2O | intracellular | 3.1.3.4, 3.1.3.81 | CCV52592_0736 | -